A KEGG organism pathway
Organism: Synechocystis sp. PCC 6803 PCC-N (Prokaryotes > Bacteria > Cyanobacteriota > Synechocystis)
Genes are placed on KEGG's reference pathway by orthology. The organism may not use every step.

Genes:
* apcA (SYNPCCN_1297): allophycocyanin a chain [K02092]
* apcB (SYNPCCN_1298): allophycocyanin b chain [K02093]
* apcC (SYNPCCN_1299): phycobilisome LC linker polypeptide [K02094]
* apcD (SYNPCCN_0310): allophycocyanin-B [K02095]
* apcE (SYNPCCN_2077): phycobilisome LCM core-membrane linker polypeptide ApcE [K02096]
* apcF (SYNPCCN_2952): phycobilisome core component [K02097]
* cpcA (SYNPCCN_0656): phycocyanin a subunit [K02284]
* cpcB (SYNPCCN_0657): phycocyanin b subunit [K02285]
* cpcC (SYNPCCN_0654): phycocyanin associated linker protein [K02286]
* cpcC (SYNPCCN_0655): phycocyanin associated linker protein [K02286]
* cpcD (SYNPCCN_0653): phycocyanin associated linker protein [K02287]
* cpcE (SYNPCCN_1106): phycocyanin alpha phycocyanobilin lyase CpcE [K02288; EC 4.4.1.32]
* cpcF (SYNPCCN_0076): phycocyanin alpha phycocyanobilin lyase CpcF [K02289; EC 4.4.1.32]
* cpcG1 (SYNPCCN_0543): phycobilisome rod-core linker polypeptide CpcG1 [K02290]
* cpcG2 (SYNPCCN_3026): phycobilisome rod-core linker polypeptide CpcG2 [K02290]

This pathway is Photosynthesis - antenna proteins - Synechocystis sp. PCC 6803 PCC-N.
KEGG pathway sys00196
Class: Metabolism > Energy metabolism

The chlorophyll-binding subunits of photosystems I and II are internal antenna light-harvesting proteins of oxygenic photosynthesis. The antenna proteins that exist in phycobilisomes in cyanobacteria and light-harvesting chlorophyll protein complexes in green plants act as peripheral antenna systems, enabling more efficient absorption of light energy.
